DNA replication - Mycoplasmopsis fermentans PG18
KEGG pathway mfp03030
Organism: Mycoplasmopsis fermentans PG18 (Prokaryotes > Bacteria > Mycoplasmatota > Mycoplasmopsis)
The steps and any description are KEGG's general ones. This genome's genes are matched to them by orthology.
Class: Genetic Information Processing > Replication and repair

A complex network of interacting proteins and enzymes is required for DNA replication. Generally, DNA replication follows a multistep enzymatic pathway. At the DNA replication fork, a DNA helicase (DnaB or MCM complex) precedes the DNA synthetic machinery and unwinds the duplex parental DNA in cooperation with the SSB or RPA. On the leading strand, replication occurs continuously in a 5 to 3 direction, whereas on the lagging strand, DNA replication occurs discontinuously by synthesis and joining of short Okazaki fragments. In prokaryotes, the leading strand replication apparatus consists of a DNA polymerase (pol III core), a sliding clamp (beta), and a clamp loader (gamma delta complex). The DNA primase (DnaG) is needed to form RNA primers. Normally, during replication of the lagging-strand DNA template, an RNA primer is removed either by an RNase H or by the 5 to 3 exonuclease activity of DNA pol I, and the DNA ligase joins the Okazaki fragments. In eukaryotes, three DNA polymerases (alpha, delta, and epsilon) have been identified. DNA primase forms a permanent complex with DNA polymerase alpha. PCNA and RFC function as a clamp and a clamp loader. FEN 1 and RNase H1 remove the RNA from the Okazaki fragments and DNA ligase I joins the DNA.

## Genes
  MBIO_0406: DNA ligase (NAD+) [K01972; EC 6.5.1.2]
  MBIO_0006: hypothetical protein [K02314; EC 5.6.2.3]
  MBIO_0586: DNA primase [K02316; EC 2.7.7.101]
  MBIO_0540: DNA polymerase III subunit alpha [K02337; EC 2.7.7.7]
  MBIO_0679: DNA polymerase III subunit beta [K02338; EC 2.7.7.7]
  MBIO_0060: DNA polymerase III subunit delta [K02340; EC 2.7.7.7]
  MBIO_0766: DNA polymerase III subunit delta' [K02341; EC 2.7.7.7]
  MBIO_0770: DNA polymerase III subunit gamma/tau [K02343; EC 2.7.7.7]
  MBIO_0714: DNA polymerase III subunit alpha, Gram-positive type [K03763; EC 2.7.7.7]
